Cardiolipin Biosynthesis CL(i-15:0/17:0/23:0/23:0) (SMP0691558)

Organism: Rattus norvegicus
Category: Metabolite Pathway / Metabolic
Propagated by homology from SMP0237686

Summary:
Cardiolipin (CL) is an important component of the inner mitochondrial membrane where it constitutes about 20% of the total lipid composition. It is essential for the optimal function of numerous enzymes that are involved in mitochondrial energy metabolism (Wikipedia). Cardiolipin biosynthesis occurs mainly in the mitochondria, but there also exists an alternative synthesis route for CDP-diacylglycerol that takes place in the endoplasmic reticulum. This second route may supplement this pathway. All membrane-localized enzymes are coloured dark green in the image. First, dihydroxyacetone phosphate (or glycerone phosphate) from glycolysis is used by the cytosolic enzyme glycerol-3-phosphate dehydrogenase [NAD(+)] to synthesize sn-glycerol 3-phosphate. Second, the mitochondrial outer membrane enzyme glycerol-3-phosphate acyltransferase esterifies an acyl-group to the sn-1 position of sn-glycerol 3-phosphate to form 1-acyl-sn-glycerol 3-phosphate (lysophosphatidic acid or LPA). Third, the enzyme 1-acyl-sn-glycerol-3-phosphate acyltransferase converts LPA into phosphatidic acid (PA or 1,2-diacyl-sn-glycerol 3-phosphate) by esterifying an acyl-group to the sn-2 position of the glycerol backbone. PA is then transferred to the inner mitochondrial membrane to continue cardiolipin synthesis. Fourth, magnesium-dependent phosphatidate cytidylyltransferase catalyzes the conversion of PA into CDP-diacylglycerol. Fifth, CDP-diacylglycerol--glycerol-3-phosphate 3-phosphatidyltransferase synthesizes phosphatidylglycerophosphate (PGP). Sixth, phosphatidylglycerophosphatase and protein-tyrosine phosphatase dephosphorylates PGP to form phosphatidylglycerol (PG). Last, cardiolipin synthase catalyzes the synthesis of cardiolipin by transferring a phosphatidyl group from a second CDP-diacylglycerol to PG. It requires a divalent metal cation cofactor.

References:
PMID 15057822, PMID 22673903, PMID 15489334, PMID 15632090